Pyruvate metabolism in an organism or community that the file does not name
Subsystem of SRR9205621.asm1 (Gibbons-Lab/2021_microbiome_course_data), a genome-scale metabolic model of an organism or community that the file does not name. It holds 20 reactions and 26 genes.
The model file names no subsystems; reactions are grouped by the subsystem or pathway that their identifiers have in BiGG, VMH, KEGG or MetaCyc, so a group may be only a fragment of its pathway.

- Acetate + ATP <-> Acetyl-adenylate + Diphosphate in the cytosol. AADb, encoded by k141_46_53.
- Acetyl-adenylate + CoA <-> Acetyl-CoA + AMP in the cytosol. AADa, encoded by k141_46_53.
- Acetaldehyde + CoA + NAD+ <-> Acetyl-CoA + H+ + NADH in the cytosol. Acetaldehyde dehydrogenase (acetylating) (EC 1.2.1.10), encoded by k141_46_139 or k141_49_27. Rhea 23288, 23289; KEGG R00228; MetaNetX MNXR95210.
- Acetyl-CoA + Phosphate <-> Acetyl phosphate + CoA in the cytosol. Phosphotransacetylase (EC 2.3.1.8), encoded by k141_65_40 or k141_8_95. Rhea 19521, 19522; KEGG R00230; MetaNetX MNXR103319.
- Acetate + ATP <-> Acetyl phosphate + ADP in the cytosol. Acetate kinase (EC 2.7.2.1, 2.7.2.15), encoded by k141_58_37 or k141_8_61 or k141_8_94. Rhea 11352, 11353; KEGG R00315; MetaNetX MNXR95269.
- Acetate + Succinyl-CoA <-> Acetyl-CoA + Succinate in the cytosol. Succinyl-CoA:acetate CoA transferase (EC 2.8.3.18), encoded by k141_66_32. Rhea 35711, 35712; KEGG R10343; MetaNetX MNXR104636.
- Acetate + ATP + CoA -> Acetyl-CoA + AMP + Diphosphate in the cytosol. Acetyl-CoA synthetase (EC 6.2.1.1), encoded by k141_46_53. Rhea 23176, 23177; KEGG R00235; MetaNetX MNXR95413.
- Acetol cytosol + H+ + NADPH -> (S)-Propane-1,2-diol + NADP+ in the cytosol. Aldose reductase (acetol), encoded by k141_24_113 or k141_49_143. MetaNetX MNXR95789.
- ATP [cytosol] + H2O [cytosol] + Sodium [cytosol] -> ADP [cytosol] + H+ [cytosol] + Sodium [extracellular space] + Phosphate [cytosol]. Sodium transport out via ABC system (EC 3.6.3.15, 3.6.3.7), encoded by k141_49_162 or (k141_66_62 and k141_66_63). Rhea 14633, 14634; MetaNetX MNXR101802.
- H+ + Oxaloacetate -> CO2 + Pyruvate in the cytosol. Oxaloacetate decarboxylase (EC 1.1.1.38, 1.1.1.40, 4.1.1.3), encoded by k141_65_40 or (k141_38_101 and k141_38_39). Rhea 15641, 15642; KEGG R00217; MetaNetX MNXR102097.
- D-3-Amino-isobutanoate + Pyruvate <-> 2-Methyl-3-oxopropanoate + L-Alanine in the cytosol. D3AIBT, no gene assigned.
- D-Lactate + NAD+ <-> H+ + NADH + Pyruvate in the cytosol. D-lactate dehydrogenase (EC 1.1.1.28), encoded by k141_24_116. Rhea 16369, 16370; KEGG R00704; MetaNetX MNXR101037.
- CoA + Pyruvate -> Acetyl-CoA + Formate in the cytosol. Pyruvate formate lyase (EC 2.3.1.54), encoded by k141_19_90 or k141_50_17 or k141_50_18 or (k141_19_89 and k141_19_90) or (k141_19_89 and k141_50_18) or (k141_50_17 and k141_50_18). Rhea 11844, 11845; KEGG R00212; MetaNetX MNXR102514.
- CoA + Flavodoxin (oxidized) - obsolete + H+ + Pyruvate -> Acetyl-CoA + CO2 + Flavodoxin (reduced) - obsolete in the cytosol. Pyruvate flavodoxin oxidoreductase (EC 1.2.7.-, 1.2.7.1), encoded by k141_8_127 or k141_8_28. KEGG R10866; MetaNetX MNXR102515.
- H+ [cytosol] + 2 Sodium [cytosol] + Oxaloacetate [cytosol] -> CO2 [cytosol] + 2 Sodium [periplasm] + Pyruvate [cytosol]. Oxaloacetate decarboxylase sodium pump, encoded by k141_38_101 and k141_38_39. MetaNetX MNXR102098.
- Acetaldehyde + H+ + NADH <-> Ethanol + NAD+ in the cytosol. Alcohol dehydrogenase  reverse rxn  acetaldehyde   ethanol (EC 1.1.1.1, 1.1.1.71), encoded by k141_49_27. Rhea 25290, 25291; KEGG R00754; MetaNetX MNXR95725.
- Ethanol + NAD+ <-> Acetaldehyde + H+ + NADH in the cytosol. Alcohol dehydrogenase (ethanol) (EC 1.1.1.1, 1.1.1.71), encoded by k141_46_139 or k141_49_27. Rhea 25290, 25291; KEGG R00754; MetaNetX MNXR95725.
- Reduced glutathione + D-Lactaldehyde + NAD+ <-> H+ + (R)-S-Lactoylglutathione + NADH in the cytosol. D-Lactaldehyde NAD+ oxidoreductase (glutathione-formylating), no gene assigned. KEGG R03082; MetaNetX MNXR101009.
- Reduced glutathione + H+ + Methylglyoxal -> S-lactoyl-glutathione in the cytosol. MLG, encoded by k141_24_57 or k141_71_25.
- H2O + S-lactoyl-glutathione -> Reduced glutathione + 2 H+ + D-Lactate in the cytosol. SLGH, encoded by k141_26_25.

Genes: k141_46_53, k141_46_139, k141_49_27, k141_58_37, k141_8_61, k141_8_94, k141_24_113, k141_49_143, k141_24_116, k141_24_57, k141_71_25, k141_49_162, k141_66_62, k141_66_63, k141_65_40, k141_38_101, k141_38_39, k141_19_90, k141_50_17, k141_50_18, k141_19_89, k141_8_127, k141_8_28, k141_8_95, k141_26_25, k141_66_32